Pseudomonas_E_sp_S8_bc07_testmultiplegenomes (TheMEMOLab/SalmonMicrobialGenomeAtlas_SMGA): Starch and sucrose metabolism
Organism: an organism or community that the file does not name
11 reactions and 8 genes.

reaction | equation | compartment | EC | gene rule | PMID
BGLA: 1,4-beta-D-Glucan glucohydrolase | cellobiose + Water -> 2 D-glucose | cytosol | 3.2.1.21, 3.2.1.74 | Pseudomonas_E_sp._S8_bc07__testmultiplegenomes.RAST.CDS.3001 or Pseudomonas_E_sp._S8_bc07__testmultiplegenomes.RAST.CDS.3000 | -
MLTP4: Maltose phosphorylase | Maltose + hydrogenphosphate <-> beta D-Glucose 1-phosphate + D-glucose | cytosol | - | Pseudomonas_E_sp._S8_bc07__testmultiplegenomes.RAST.CDS.4082 | -
MTI: maltose trehalose isomerase | Trehalose <-> Maltose | cytosol | 5.4.99.16 | Pseudomonas_E_sp._S8_bc07__testmultiplegenomes.RAST.CDS.1384 or Pseudomonas_E_sp._S8_bc07__testmultiplegenomes.RAST.CDS.1383 | -
AMALT1: Amylomaltase (maltotriose) | Maltose + maltotriose -> D-glucose + Maltotetraose | cytosol | 2.4.1.25 | Pseudomonas_E_sp._S8_bc07__testmultiplegenomes.RAST.CDS.1365 or Pseudomonas_E_sp._S8_bc07__testmultiplegenomes.RAST.CDS.1366 | -
AMALT2: Amylomaltase (maltotetraose) | Maltose + Maltotetraose -> D-glucose + maltopentaose | cytosol | 2.4.1.25 | Pseudomonas_E_sp._S8_bc07__testmultiplegenomes.RAST.CDS.1366 or Pseudomonas_E_sp._S8_bc07__testmultiplegenomes.RAST.CDS.1365 | -
AMALT3: Amylomaltase (maltopentaose) | Maltose + maltopentaose -> D-glucose + Maltohexaose | cytosol | 2.4.1.25 | Pseudomonas_E_sp._S8_bc07__testmultiplegenomes.RAST.CDS.1365 or Pseudomonas_E_sp._S8_bc07__testmultiplegenomes.RAST.CDS.1366 | -
AMALT4: Amylomaltase (maltohexaose) | Maltose + Maltohexaose -> D-glucose + maltoheptaose | cytosol | 2.4.1.25 | Pseudomonas_E_sp._S8_bc07__testmultiplegenomes.RAST.CDS.1366 or Pseudomonas_E_sp._S8_bc07__testmultiplegenomes.RAST.CDS.1365 | -
MLTP2: Maltodextrin phosphorylase (maltohexaose) | Maltohexaose + hydrogenphosphate <-> D-Glucose 1-phosphate + maltopentaose | cytosol | 2.4.1.1 | Pseudomonas_E_sp._S8_bc07__testmultiplegenomes.RAST.CDS.4082 | -
G1PCT: Glucose-1-phosphate cytidylyltransferase (EC 2.7.7.33) | CTP + D-Glucose 1-phosphate + proton <-> CDPglucose + Diphosphate | cytosol | - | Pseudomonas_E_sp._S8_bc07__testmultiplegenomes.RAST.CDS.2734 | -
MLTP1: Maltodextrin phosphorylase (maltopentaose) | maltopentaose + hydrogenphosphate <-> D-Glucose 1-phosphate + Maltotetraose | cytosol | 2.4.1.1 | Pseudomonas_E_sp._S8_bc07__testmultiplegenomes.RAST.CDS.4082 | -
MLTP5: maltodextrin phosphorylase | Maltotetraose + hydrogenphosphate -> D-Glucose 1-phosphate + maltotriose | cytosol | - | Pseudomonas_E_sp._S8_bc07__testmultiplegenomes.RAST.CDS.4082 | -